menaquinol-9 biosynthesis in an organism or community that the file does not name
Subsystem of GCA_002925905.1 (dienerlab/2026_strain_course), a genome-scale metabolic model of an organism or community that the file does not name. It holds 3 reactions and 1 gene.

1. rxn04674 (rxn04674_c0), EC 2.1.1.163
   S-Adenosyl-L-methionine + Demethylphylloquinone → H+ + S-Adenosyl-homocysteine + Vitamin K1  (cytosol)
   Genes: PRDB01000001_1_443

2. S-adenosylmethione:2-demthylmenaquinole methyltransferase (menaquinone 8) (rxn08130_c0), EC 2.1.1.163
   S-Adenosyl-L-methionine + 2-Demethylmenaquinol 8 → H+ + S-Adenosyl-homocysteine + Menaquinol 8  (cytosol)
   Genes: PRDB01000001_1_443

3. RXN-9220 (rxn25456_c0), EC 2.1.1.163
   S-Adenosyl-L-methionine + 2-[(2E,6E,10E,14E,18E)-3,7,11,15,19,23-hexamethyltetracosa-2,6,10,14,18,22-hexaen-1-yl]naphthalene-1,4-diol → H+ + S-Adenosyl-homocysteine + Menaquinol6  (cytosol)
   Genes: PRDB01000001_1_443